Organism: Homo sapiens
Category: Metabolic

## Description
A triglyceride (TG, triacylglycerol, TAG, or triacylglyceride) is an ester derived from glycerol and three fatty acids. Triglycerides are the main constituents of body fat in humans and other animals, as well as vegetable fat. They are also present in the blood to enable the bidirectional transference of adipose fat and blood glucose from the liver, and are a major component of human skin oils. (Wikipedia) De novo biosynthesis of triglycerides is also known as the phosphatidic acid pathway, and it is mainly associated with the liver and adipose tissue. All membrane-localized enzymes are coloured dark green in the image. First, dihydroxyacetone phosphate (or glycerone phosphate) from glycolysis is used by the cytosolic enzyme glycerol-3-phosphate dehydrogenase [NAD(+)] to synthesize sn-glycerol 3-phosphate. Second, the mitochondrial outer membrane enzyme glycerol-3-phosphate acyltransferase esterifies an acyl-group to the sn-1 position of sn-glycerol 3-phosphate to form 1-acyl-sn-glycerol 3-phosphate (lysophosphatidic acid or LPA). The next three steps are localized to the endoplasmic reticulum membrane. The enzyme 1-acyl-sn-glycerol-3-phosphate acyltransferase converts LPA into phosphatidic acid (1,2-diacyl-sn-glycerol 3-phosphate) by esterifying an acyl-group to the sn-2 position of the glycerol backbone. Next, magnesium-dependent phosphatidate phosphatase catalyzes the conversion of phosphatidic acid into diacylglycerol. Last, the enzyme diacylglycerol O-acyltransferase synthesizes triacylglycerol from diacylglycerol and a fatty acyl-CoA.

## Reactions and transport
1. NADH + Dihydroxyacetone phosphate + Hydrogen Ion => NAD + Glycerol 3-phosphate; enzyme: Glycerol-3-phosphate dehydrogenase [NAD(+)], cytoplasmic (GPD1)
2. Heneicosanoyl-CoA + Glycerol 3-phosphate => Coenzyme A + LPA(21:0/0:0); enzyme: Glycerol-3-phosphate acyltransferase 1, mitochondrial (GPAM)
3. Isopentadecanoyl-CoA + LPA(21:0/0:0) => Coenzyme A + PA(21:0/i-15:0); enzyme: 1-acyl-sn-glycerol-3-phosphate acyltransferase alpha (AGPAT1)
4. Water + PA(21:0/i-15:0) => DG(21:0/i-15:0/0:0) + Phosphate; enzyme: Phosphatidate phosphatase LPIN1 (LPIN1)
5. Pentadecanoyl-CoA + DG(21:0/i-15:0/0:0) => Coenzyme A + TG(21:0/i-15:0/15:0); enzyme: Diacylglycerol O-acyltransferase 1 (DGAT1)

## Linked pathways
Glycolysis via Dihydroxyacetone phosphate

## Proteins
Glycerol-3-phosphate acyltransferase 1, mitochondrial (GPAM, Q9HCL2); Glycerol-3-phosphate dehydrogenase [NAD(+)], cytoplasmic (GPD1, P21695); 1-acyl-sn-glycerol-3-phosphate acyltransferase alpha (AGPAT1, Q99943); Diacylglycerol O-acyltransferase 1 (DGAT1, O75907); Phosphatidate phosphatase LPIN1 (LPIN1, Q14693)

## Metabolites
Coenzyme A; DG(21:0/i-15:0/0:0); Dihydroxyacetone phosphate; Glycerol 3-phosphate; Heneicosanoyl-CoA; Hydrogen Ion; Isopentadecanoyl-CoA; LPA(21:0/0:0); NAD; NADH; PA(21:0/i-15:0); Pentadecanoyl-CoA; Phosphate; TG(21:0/i-15:0/15:0); Water

## References
PMID 18238778, PMID 21873652, PMID 16214399, PMID 8944226, PMID 24549054, PMID 7772607, PMID 14702039, PMID 17974005

Pathway: De Novo Triacylglycerol Biosynthesis TG(21:0/i-15:0/15:0) (SMP0035754, PW036656)